Naphthalene degradation in Eubacterium eligens (strain ATCC 27750 / VPI C15-48)
Subsystem of Path2Models BMID000000141288, a genome-scale metabolic model of Eubacterium eligens (strain ATCC 27750 / VPI C15-48). It holds 2 reactions and 2 genes.
The model assigns no subsystems; reactions are grouped by the KEGG pathway of their KEGG reaction, so a group may be only a fragment of its pathway. Arrows are two-way because the pipeline did not curate directions.

1. 1-hydroxymethylnaphthalene:NAD+ oxidoreductase, EC 1.1.1.1
   H(+) + NADH(2-) + 1-naphthaldehyde ⇌ (1-naphthyl)methanol + NAD(+)  (intracellular)
   Genes: EUBELI_RS07220 [EUBELI_01490] or adhE [EUBELI_02054]

2. (2-naphthyl)methanol:NAD+ oxidoreductase, EC 1.1.1.1, 1.1.1.90
   H(+) + NADH(2-) + 2-naphthaldehyde ⇌ (2-naphthyl)methanol + NAD(+)  (intracellular)
   Genes: EUBELI_RS07220 [EUBELI_01490] or adhE [EUBELI_02054]

Genes: EUBELI_RS07220, adhE